Model Exported from COBRA Toolbox (emilpaulitz/PCM): Pentose phosphate pathway
Organism: Arabidopsis thaliana
10 reactions and 14 genes.

1. 6-Phosphogluconolactonase (6PGL_h), EC 3.1.1.31
   H2O, water + Glucono-delta-lactone-6-phosphate => H+, proton + 6-Phospho-D-gluconate  (chloroplast)
   Genes: LOC121989665 or LOC121998616 or LOC122051668 or LOC122056200

2. ATP:D-fructose-6-phosphate 1-phosphotransferase (R00756), EC 2.7.1.11
   Adenosine 5-triphosphate + H+, proton + D-Fructose 6-phosphate => Adenosine 5-diphosphate + Fructose 1,6-bisphosphate  (chloroplast)
   Genes: LOC122027597 or LOC122030125 or LOC122038554

3. D-Ribose 1,5-phosphomutase (R01057), EC 5.4.2.2
   alpha-D-Ribose 1-phosphate <=> 2 H+, proton + D-Ribose 5-phosphate  (chloroplast)
   Genes: PGM

4. 6PG dehydrogenase (6PGDHNAD_h), EC 1.1.1.44
   NAD+ + 6-Phospho-D-gluconate <=> NADH + CO2, carbon dioxide + Ribulose 5-phosphate  (chloroplast)
   Genes: lcl_NC_055994.1_prot_XP_042390099.1_2936 or lcl_NC_055995.1_prot_XP_042394851.1_3062 or lcl_NC_055998.1_prot_XP_042413787.1_3502 or lcl_NC_055999.1_prot_XP_042418461.1_3593

5. 6PG dehydrogenase (6PGDHNADP_h), EC 1.1.1.44
   NADP+ + 6-Phospho-D-gluconate <=> NADPH + CO2, carbon dioxide + Ribulose 5-phosphate  (chloroplast)
   Genes: lcl_NC_055994.1_prot_XP_042390099.1_2936 or lcl_NC_055995.1_prot_XP_042394851.1_3062 or lcl_NC_055998.1_prot_XP_042413787.1_3502 or lcl_NC_055999.1_prot_XP_042418461.1_3593

6. D-glyceraldehyde 3-phosphate:NADP+ oxidoreductase (R01058), EC 1.2.1.9, 1.2.1.90
   H2O, water + NADP+ + Glyceraldehyde 3-phosphate => NADPH + 2 H+, proton + 3-Phosphoglycerate  (chloroplast)
   Note: Imported from aragem model, gpr from Uniprot

7. beta-D-glucose:NAD+ 1-oxoreductase (R01520), EC 1.1.1.47
   NAD+ + beta-D-Glucose => NADH + H+, proton + D-Glucono-1,5-lactone  (chloroplast)
   Genes: GRMZM2G177077_T01.CDS
   Note: Evidence and GPR from Uniprot or BRENDA

8. D-glucono-1,5-lactone lactonohydrolase (R01519), EC 3.1.1.17
   H2O, water + D-Glucono-1,5-lactone => D-Gluconic acid  (chloroplast)
   Note: Evidence and GPR from Uniprot or BRENDA

9. ATP:D-gluconate 6-phosphotransferase (R01737), EC 2.7.1.12
   Adenosine 5-triphosphate + D-Gluconic acid => Adenosine 5-diphosphate + 2 H+, proton + 6-Phospho-D-gluconate  (chloroplast)
   Genes: Potri.019G048200
   Note: Evidence and GPR from Uniprot or BRENDA

10. beta-D-glucose:NADP+ 1-oxoreductase (R01521), EC 1.1.1.47
   NADP+ + beta-D-Glucose => NADPH + H+, proton + D-Glucono-1,5-lactone  (chloroplast)
   Genes: GRMZM2G177077_T01.CDS
   Note: Evidence and GPR from Uniprot or BRENDA